Lactobacillus gallinarum DSM 10532 = JCM 2011 (Tjmoutinho/Lactobacillus): Galactose metabolism
Organism: Lactobacillus gallinarum DSM 10532 = JCM 2011
12 reactions and 14 genes.
The model file names no subsystems; reactions are grouped by the subsystem or pathway that their identifiers have in BiGG, VMH, KEGG or MetaCyc, so a group may be only a fragment of its pathway.

reaction | equation | compartment | EC | gene rule | PMID
rxn02316_c: UTP:D-Tagatose 6-phosphate 1-phosphotransferase | UTP + D-Tagatose 6-phosphate <=> UDP + H+ + D-Tagatose 1,6-biphosphate | cytosol | 2.7.1.11 | 1423748_._3_._peg_._1982 or 1423748_._3_._peg_._1983 | -
rxn02315_c: CTP:D-Tagatose 6-phosphate 1-phosphotransferase | CTP + D-Tagatose 6-phosphate <=> H+ + CDP + D-Tagatose 1,6-biphosphate | cytosol | 2.7.1.11 | 1423748_._3_._peg_._1982 or 1423748_._3_._peg_._1983 | -
rxn02314_c: ATP:D-tagatose-6-phosphate 1-phosphotransferase | ATP + D-Tagatose 6-phosphate <=> ADP + H+ + D-Tagatose 1,6-biphosphate | cytosol | 2.7.1.11, 2.7.1.144, 2.7.1.56 | 1423748_._3_._peg_._436 or 1423748_._3_._peg_._1911 or (1423748_._3_._peg_._1982 or 1423748_._3_._peg_._1983) or 1423748_._3_._peg_._1226 | -
rxn02317_c: ITP:D-Tagatose 6-phosphate 1-phosphotransferase | ITP + D-Tagatose 6-phosphate <=> H+ + IDP + D-Tagatose 1,6-biphosphate | cytosol | 2.7.1.11 | 1423748_._3_._peg_._1982 or 1423748_._3_._peg_._1983 | -
rxn00214_c: UDPglucose 4-epimerase | UDP-glucose <=> UDP-galactose | cytosol | 5.1.3.2 | 1423748_._3_._peg_._1232 | -
rxn00355_c: UTP:alpha-D-galactose-1-phosphate uridylyltransferase | UTP + D-Galactose 1-phosphate <=> PPi + UDP-galactose | cytosol | 2.7.7.10 | 1423748_._3_._peg_._1225 or 1423748_._3_._peg_._1623 or 1423748_._3_._peg_._483 | -
rxn02596_c: a-galactosidase (stachyose) | H2O + Stachyose => Galactose + Melitose | cytosol | 3.2.1.22 | 1423748_._3_._peg_._1220 or 1423748_._3_._peg_._1235 or 1423748_._3_._peg_._1760 or 1423748_._3_._peg_._969 | -
rxn00817_c: melibiose galactohydrolase | H2O + Melibiose <=> D-Glucose + Galactose | cytosol | 3.2.1.22 | 1423748_._3_._peg_._1220 or 1423748_._3_._peg_._1235 or 1423748_._3_._peg_._1760 or 1423748_._3_._peg_._969 | -
rxn00808_c: ATP:D-galactose 1-phosphotransferase | ATP + Galactose <=> ADP + H+ + D-Galactose 1-phosphate | cytosol | 2.7.1.6 | 1423748_._3_._peg_._1226 | -
rxn00818_c: Raffinose galactohydrolase | H2O + Melitose => Sucrose + Galactose | cytosol | 3.2.1.22 | 1423748_._3_._peg_._1220 or 1423748_._3_._peg_._1235 or 1423748_._3_._peg_._1760 or 1423748_._3_._peg_._969 | -
rxn00575_c: sucrose glucohydrolase | H2O + Sucrose => D-Glucose + D-Fructose | cytosol | 3.2.1.10, 3.2.1.20, 3.2.1.48 | 1423748_._3_._peg_._397 | -
rxn03838_c: rxn03838 | H2O + Manninotriose => Galactose + Melibiose | cytosol | 3.2.1.22 | 1423748_._3_._peg_._1220 or 1423748_._3_._peg_._1235 or 1423748_._3_._peg_._1760 or 1423748_._3_._peg_._969 | -